Nitrogen metabolism in Escherichia coli O111 H8 str CVM9570
Subsystem of AGORA2 Escherichia coli O111 H8 str CVM9570, a genome-scale metabolic model of Escherichia coli O111 H8 str CVM9570, version 2.01. It holds 6 reactions and 3 genes.

1. carbamate hydro-lyase (CBMTHL), EC 4.2.1.104
   Cyanate + H2O => Carbamate  (cytosol)
   Genes: BD98_RS04280

2. carbamate hydro-lyase (CBMTHL2), EC 4.2.1.104
   Carbamate + 2 H+ <=> CO2 + Ammonium  (cytosol)
   Genes: BD98_RS04280

3. Cyanate C-N-lyase (CYNTCNL)
   Cyanate + H+ + Bicarbonate <=> Carbamate + CO2  (cytosol)
   Genes: BD98_RS04280

4. nitric oxide dioxygenase (NODOx), EC 1.14.12.17
   NADH + 2 Nitric oxide + 2 O2 => H+ + NAD+ + 2 Nitrate  (cytosol)
   Genes: 1165945.3.2306_88.peg

5. nitric oxide dioxygenase (NODOy), EC 1.14.12.17
   NADPH + 2 Nitric oxide + 2 O2 => H+ + NADP+ + 2 Nitrate  (cytosol)
   Genes: 1165945.3.2306_88.peg

6. Ureidoglycolate hydrolase (UGLYCH), EC 3.5.3.19
   H2O + 2 H+ + (-)-Ureidoglycolate => CO2 + glyoxylate + 2 Ammonium  (cytosol)
   Genes: BD98_RS18880

Genes: BD98_RS04280, 1165945.3.2306_88.peg, BD98_RS18880